Model_iCZ946 (Fabian11lrg/CobraPy-Model-Photosynthesis): N-Glycan biosynthesis
Organism: an organism or community that the file does not name
26 reactions and 28 genes.

1. chitobiosyldiphosphodolichol beta-mannosyltransferase (BDMT), EC 2.4.1.142
   PP-Dol(-a1)GlcNAc(4-b1)GlcNAc + GDP-D-mannose -> PP-Dol(-a1)GlcNAc(4-b1)GlcNAc(4-b1)Man + GDP + H+  (cytoplasm)
   Genes: maker_Scaffold_90-augustus-gene-0.15

2. alpha-1,3-mannosyltransferase (doldpglcnacglcnacmanman) (G13MT), EC 2.4.1.-
   PP-Dol(-a1)GlcNAc(4-b1)GlcNAc(4-b1)Man + GDP-D-mannose -> PP-Dol(-a1)GlcNAc(4-b1)GlcNAc(4-b1)Man(3-a1)Man + GDP + H+  (cytoplasm)
   Genes: maker_Scaffold_511-augustus-gene-0.55

3. alpha-1,6-mannosyltransferase (doldpglcnacglcnacman(man)man) (G16MT), EC 2.4.1.-
   PP-Dol(-a1)GlcNAc(4-b1)GlcNAc(4-b1)Man(3-a1)Man + GDP-D-mannose -> PP-Dol(-a1)GlcNAc(4-b1)GlcNAc(4-b1)Man[(6-a1)Man](3-a1)Man + GDP + H+  (cytoplasm)
   Genes: maker_Scaffold_511-augustus-gene-0.55

4. alpha-1,2-mannosyltransferase (doldpglcnacglcnacman(man)manman) (G12MT1), EC 2.4.1.-
   PP-Dol(-a1)GlcNAc(4-b1)GlcNAc(4-b1)Man[(6-a1)Man](3-a1)Man + GDP-D-mannose -> PP-Dol(-a1)GlcNAc(4-b1)GlcNAc(4-b1)Man[(6-a1)Man](3-a1)Man(2-a1)Man + GDP + H+  (cytoplasm)
   Genes: genemark_Scaffold_635-abinit-gene-0.25

5. alpha-1,2-mannosyltransferase (doldpglcnacglcnacman(man)manmanman) (G12MT2), EC 2.4.1.-
   PP-Dol(-a1)GlcNAc(4-b1)GlcNAc(4-b1)Man[(6-a1)Man](3-a1)Man(2-a1)Man + GDP-D-mannose -> PP-Dol(-a1)GlcNAc(4-b1)GlcNAc(4-b1)Man[(6-a1)Man](3-a1)Man(2-a1)Man(2-a1)Man + GDP + H+  (cytoplasm)
   Genes: genemark_Scaffold_635-abinit-gene-0.25

6. dolichyl-phosphate-mannose-glycolipid alpha-mannosyltransferase (doldpglcnacglcnacman(manman)manmanman) (DOLPMT1), EC 2.4.1.130
   PP-Dol(-a1)GlcNAc(4-b1)GlcNAc(4-b1)Man[(6-a1)Man](3-a1)Man(2-a1)Man(2-a1)Man + Dolichyl phosphate D-mannose -> PP-Dol(-a1)GlcNAc(4-b1)GlcNAc(4-b1)Man[(6-a1)Man(3-a1)Man](3-a1)Man(2-a1)Man(2-a1)Man + Dolichol phosphate + H+  (cytoplasm)

7. alpha-1,2-mannosyltransferase (doldpglcnacglcnacman(manmanman)manmanman) (G12MT3), EC 2.4.1.-
   PP-Dol(-a1)GlcNAc(4-b1)GlcNAc(4-b1)Man[(6-a1)Man(3-a1)Man](3-a1)Man(2-a1)Man(2-a1)Man + Dolichyl phosphate D-mannose -> PP-Dol(-a1)GlcNAc(4-b1)GlcNAc(4-b1)Man[(6-a1)Man(3-a1)Man(2-a1)Man](3-a1)Man(2-a1)Man(2-a1)Man + Dolichol phosphate + H+  (cytoplasm)
   Genes: genemark_Scaffold_791-abinit-gene-0.27

8. dolichyl-phosphate-mannose-glycolipid alpha-mannosyltransferase (doldpglcnacglcnacman(man(man)manman)manmanman) (DOLPMT2), EC 2.4.1.130
   PP-Dol(-a1)GlcNAc(4-b1)GlcNAc(4-b1)Man[(6-a1)Man(3-a1)Man(2-a1)Man](3-a1)Man(2-a1)Man(2-a1)Man + Dolichyl phosphate D-mannose -> PP-Dol(-a1)GlcNAc(4-b1)GlcNAc(4-b1)Man[(6-a1)Man[(6-a1)Man](3-a1)Man(2-a1)Man](3-a1)Man(2-a1)Man(2-a1)Man + Dolichol phosphate + H+  (cytoplasm)
   Genes: genemark_Scaffold_221-abinit-gene-0.28

9. alpha-1,2-mannosyltransferase (doldpglcnacglcnacman(man(manman)manman)manmanman) (G12MT4), EC 2.4.1.-
   PP-Dol(-a1)GlcNAc(4-b1)GlcNAc(4-b1)Man[(6-a1)Man[(6-a1)Man](3-a1)Man(2-a1)Man](3-a1)Man(2-a1)Man(2-a1)Man + Dolichyl phosphate D-mannose -> PP-Dol(-a1)GlcNAc(4-b1)GlcNAc(4-b1)Man[(6-a1)Man[(6-a1)Man(2-a1)Man](3-a1)Man(2-a1)Man](3-a1)Man(2-a1)Man(2-a1)Man + Dolichol phosphate + H+  (cytoplasm)
   Genes: genemark_Scaffold_635-abinit-gene-0.25

10. alpha-1,3-glucosyltransferase (doldpglcnacglcnacman(man(manman)manman)manmanmanglc) (DOLPGT1), EC 2.4.1.-
   PP-Dol(-a1)GlcNAc(4-b1)GlcNAc(4-b1)Man[(6-a1)Man[(6-a1)Man(2-a1)Man](3-a1)Man(2-a1)Man](3-a1)Man(2-a1)Man(2-a1)Man + Dolichyl beta-D-glucosyl phosphate -> PP-Dol(-a1)GlcNAc(4-b1)GlcNAc(4-b1)Man[(6-a1)Man[(6-a1)Man(2-a1)Man](3-a1)Man(2-a1)Man](3-a1)Man(2-a1)Man(2-a1)Man(3-a1)Glc + Dolichol phosphate + H+  (cytoplasm)
   Genes: maker_Scaffold_1280-snap-gene-0.151

11. alpha-1,3-glucosyltransferase (doldpglcnacglcnacman(man(manman)manman)manmanmanglcglc) (DOLPGT2), EC 2.4.1.-
   PP-Dol(-a1)GlcNAc(4-b1)GlcNAc(4-b1)Man[(6-a1)Man[(6-a1)Man(2-a1)Man](3-a1)Man(2-a1)Man](3-a1)Man(2-a1)Man(2-a1)Man(3-a1)Glc + Dolichyl beta-D-glucosyl phosphate -> PP-Dol(-a1)GlcNAc(4-b1)GlcNAc(4-b1)Man[(6-a1)Man[(6-a1)Man(2-a1)Man](3-a1)Man(2-a1)Man](3-a1)Man(2-a1)Man(2-a1)Man(3-a1)Glc(3-a1)Glc + Dolichol phosphate + H+  (cytoplasm)
   Genes: maker_Scaffold_1675-snap-gene-0.30

12. alpha-1,2-glucosyltransferase (doldpglcnacglcnacman(man(manman)manman)manmanmanglcglcglc) (DOLPGT3), EC 2.4.1.-
   PP-Dol(-a1)GlcNAc(4-b1)GlcNAc(4-b1)Man[(6-a1)Man[(6-a1)Man(2-a1)Man](3-a1)Man(2-a1)Man](3-a1)Man(2-a1)Man(2-a1)Man(3-a1)Glc(3-a1)Glc + Dolichyl beta-D-glucosyl phosphate -> PP-Dol(-a1)GlcNAc(4-b1)GlcNAc(4-b1)Man[(6-a1)Man[(6-a1)Man(2-a1)Man](3-a1)Man(2-a1)Man](3-a1)Man(2-a1)Man(2-a1)Man(3-a1)Glc(3-a1)Glc(2-a1)Glc + Dolichol phosphate + H+  (cytoplasm)
   Genes: genemark_Scaffold_721-abinit-gene-0.5

13. dolichyl-diphosphooligosaccharide-protein glycotransferase (DOLASNT), EC 2.4.1.119
   protein-linked asparagine residue (N-glycosylation site) + PP-Dol(-a1)GlcNAc(4-b1)GlcNAc(4-b1)Man[(6-a1)Man[(6-a1)Man(2-a1)Man](3-a1)Man(2-a1)Man](3-a1)Man(2-a1)Man(2-a1)Man(3-a1)Glc(3-a1)Glc(2-a1)Glc -> Asn(-b1)GlcNAc(4-b1)GlcNAc(4-b1)Man[(6-a1)Man[(6-a1)Man(2-a1)Man](3-a1)Man(2-a1)Man](3-a1)Man(2-a1)Man(2-a1)Man(3-a1)Glc(3-a1)Glc(2-a1)Glc + Dolichyl diphosphate + 3 H+  (cytoplasm)
   Genes: maker_Scaffold_551-augustus-gene-0.55 and maker_Scaffold_1716-snap-gene-0.12 and augustus_masked_Scaffold_479-abinit-gene-0.8 and augustus_masked_Scaffold_498-abinit-gene-0.2 and augustus_masked_Scaffold_175-abinit-gene-0.9 and maker_Scaffold_2066-augustus-gene-0.31

14. mannosyl-oligosaccharide glucosidase (asnglcnacglcnacman(man(manman)manman)manmanmanglcglc) (glc-A) (MG1A), EC 3.2.1.106
   Asn(-b1)GlcNAc(4-b1)GlcNAc(4-b1)Man[(6-a1)Man[(6-a1)Man(2-a1)Man](3-a1)Man(2-a1)Man](3-a1)Man(2-a1)Man(2-a1)Man(3-a1)Glc(3-a1)Glc(2-a1)Glc + H2O -> Asn(-b1)GlcNAc(4-b1)GlcNAc(4-b1)Man[(6-a1)Man[(6-a1)Man(2-a1)Man](3-a1)Man(2-a1)Man](3-a1)Man(2-a1)Man(2-a1)Man(3-a1)Glc(3-a1)Glc + alpha-D-glucose  (cytoplasm)
   Genes: maker_Scaffold_81-snap-gene-0.142

15. glucan 1,3-alpha-glucosidase (asnglcnacglcnacman(man(manman)manman)manmanmanglc) (glc-A) (MG2A), EC 3.2.1.84
   Asn(-b1)GlcNAc(4-b1)GlcNAc(4-b1)Man[(6-a1)Man[(6-a1)Man(2-a1)Man](3-a1)Man(2-a1)Man](3-a1)Man(2-a1)Man(2-a1)Man(3-a1)Glc(3-a1)Glc + H2O -> Asn(-b1)GlcNAc(4-b1)GlcNAc(4-b1)Man[(6-a1)Man[(6-a1)Man(2-a1)Man](3-a1)Man(2-a1)Man](3-a1)Man(2-a1)Man(2-a1)Man(3-a1)Glc + alpha-D-glucose  (cytoplasm)
   Genes: genemark_Scaffold_1781-abinit-gene-0.3

16. glucan 1,3-alpha-glucosidase (asnglcnacglcnacman(man(manman)manman)manmanman) (glc-A) (MG3A), EC 3.2.1.84
   Asn(-b1)GlcNAc(4-b1)GlcNAc(4-b1)Man[(6-a1)Man[(6-a1)Man(2-a1)Man](3-a1)Man(2-a1)Man](3-a1)Man(2-a1)Man(2-a1)Man(3-a1)Glc + H2O -> Asn(-b1)GlcNAc(4-b1)GlcNAc(4-b1)Man[(6-a1)Man[(6-a1)Man(2-a1)Man](3-a1)Man(2-a1)Man](3-a1)Man(2-a1)Man(2-a1)Man + alpha-D-glucose  (cytoplasm)
   Genes: genemark_Scaffold_1781-abinit-gene-0.3

17. mannosyl-oligosaccharide 1,2-alpha-mannosidase (asnglcnacglcnacman(man(man)man)man) (MM1), EC 3.2.1.113
   Asn(-b1)GlcNAc(4-b1)GlcNAc(4-b1)Man[(6-a1)Man[(6-a1)Man(2-a1)Man](3-a1)Man(2-a1)Man](3-a1)Man(2-a1)Man(2-a1)Man + 4 H2O -> Asn(-b1)GlcNAc(4-b1)GlcNAc(4-b1)Man[(6-a1)Man[(6-a1)Man](3-a1)Man](3-a1)Man + 4 D-Mannose  (cytoplasm)
   Genes: genemark_Scaffold_89-abinit-gene-1.66 or maker_Scaffold_214-snap-gene-0.317 or genemark_Scaffold_243-abinit-gene-0.39

18. mannosyl-oligosaccharide 1,3-1,6-alpha-mannosidase (asnglcnacglcnacman(man)man) (MM2), EC 3.2.1.114
   Asn(-b1)GlcNAc(4-b1)GlcNAc(4-b1)Man[(6-a1)Man[(6-a1)Man](3-a1)Man](3-a1)Man + 2 H2O -> Asn(-b1)GlcNAc(4-b1)GlcNAc(4-b1)Man[(6-a1)Man](3-a1)Man + 2 D-Mannose  (cytoplasm)
   Genes: (maker_Scaffold_992-snap-gene-0.178 and maker_Scaffold_2195-augustus-gene-0.25) or maker_Scaffold_3024-augustus-gene-0.11

19. glucan 1,3-alpha-glucosidase (asnglcnacglcnacman(man(manman)manman)manmanman) (glc-B) (MG3B), EC 3.2.1.84
   Asn(-b1)GlcNAc(4-b1)GlcNAc(4-b1)Man[(6-a1)Man[(6-a1)Man(2-a1)Man](3-a1)Man(2-a1)Man](3-a1)Man(2-a1)Man(2-a1)Man(3-a1)Glc + H2O -> Asn(-b1)GlcNAc(4-b1)GlcNAc(4-b1)Man[(6-a1)Man[(6-a1)Man(2-a1)Man](3-a1)Man(2-a1)Man](3-a1)Man(2-a1)Man(2-a1)Man + beta-D-glucose  (cytoplasm)
   Genes: genemark_Scaffold_1781-abinit-gene-0.3

20. glucan 1,3-alpha-glucosidase (asnglcnacglcnacman(man(manman)manman)manmanmanglc) (glc-B) (MG2B), EC 3.2.1.84
   Asn(-b1)GlcNAc(4-b1)GlcNAc(4-b1)Man[(6-a1)Man[(6-a1)Man(2-a1)Man](3-a1)Man(2-a1)Man](3-a1)Man(2-a1)Man(2-a1)Man(3-a1)Glc(3-a1)Glc + H2O -> Asn(-b1)GlcNAc(4-b1)GlcNAc(4-b1)Man[(6-a1)Man[(6-a1)Man(2-a1)Man](3-a1)Man(2-a1)Man](3-a1)Man(2-a1)Man(2-a1)Man(3-a1)Glc + beta-D-glucose  (cytoplasm)
   Genes: genemark_Scaffold_1781-abinit-gene-0.3

21. mannosyl-oligosaccharide glucosidase (asnglcnacglcnacman(man(manman)manman)manmanmanglcglc) (glc-B) (MG1B), EC 3.2.1.106
   Asn(-b1)GlcNAc(4-b1)GlcNAc(4-b1)Man[(6-a1)Man[(6-a1)Man(2-a1)Man](3-a1)Man(2-a1)Man](3-a1)Man(2-a1)Man(2-a1)Man(3-a1)Glc(3-a1)Glc(2-a1)Glc + H2O -> Asn(-b1)GlcNAc(4-b1)GlcNAc(4-b1)Man[(6-a1)Man[(6-a1)Man(2-a1)Man](3-a1)Man(2-a1)Man](3-a1)Man(2-a1)Man(2-a1)Man(3-a1)Glc(3-a1)Glc + beta-D-glucose  (cytoplasm)
   Genes: maker_Scaffold_81-snap-gene-0.142

22. dolichyl-diphosphate phosphohydrolase (DOLDPP), EC 3.6.1.43
   Dolichyl diphosphate + H2O -> Dolichol phosphate + H+ + Phosphate  (cytoplasm)
   Genes: maker_Scaffold_95-augustus-gene-0.62

23. dolichyl-phosphate beta-D-mannosyltransferase (DOLPMT), EC 2.4.1.83
   Dolichol phosphate + GDP-D-mannose -> Dolichyl phosphate D-mannose + GDP  (cytoplasm)
   Genes: maker_Scaffold_426-snap-gene-0.77 and maker_Scaffold_1309-snap-gene-0.38 and genemark_Scaffold_1792-abinit-gene-0.9

24. UDP-GlcNAc:dolichyl-phosphate N-acetylglucosaminephosphotransferase (GLCNACPT), EC 2.7.8.15
   Dolichol phosphate + 2 H+ + UDP-N-acetyl-D-glucosamine -> PP-Dol(-a1)GlcNAc + UMP  (cytoplasm)
   Genes: maker_Scaffold_432-augustus-gene-0.14

25. UDP-GlcNAc:dolichyl-pyrophosphoryl-GlcNAc GlcNAc transferase (GLCNACT), EC 2.4.1.141
   PP-Dol(-a1)GlcNAc + UDP-N-acetyl-D-glucosamine -> PP-Dol(-a1)GlcNAc(4-b1)GlcNAc + H+ + UDP  (cytoplasm)
   Genes: maker_Scaffold_551-augustus-gene-0.55 and maker_Scaffold_1716-snap-gene-0.12 and augustus_masked_Scaffold_479-abinit-gene-0.8 and augustus_masked_Scaffold_498-abinit-gene-0.2 and augustus_masked_Scaffold_175-abinit-gene-0.9 and maker_Scaffold_2066-augustus-gene-0.31

26. dolichyl-phosphate beta-glucosyltransferase (UDPDOLPT), EC 2.4.1.117
   Dolichol phosphate + UDP-glucose -> Dolichyl beta-D-glucosyl phosphate + UDP  (cytoplasm)
   Genes: maker_Scaffold_1686-snap-gene-0.38

Genes: maker_Scaffold_90-augustus-gene-0.15, maker_Scaffold_551-augustus-gene-0.55, maker_Scaffold_1716-snap-gene-0.12, augustus_masked_Scaffold_479-abinit-gene-0.8, augustus_masked_Scaffold_498-abinit-gene-0.2, augustus_masked_Scaffold_175-abinit-gene-0.9, maker_Scaffold_2066-augustus-gene-0.31, maker_Scaffold_95-augustus-gene-0.62, maker_Scaffold_1280-snap-gene-0.151, maker_Scaffold_1675-snap-gene-0.30, genemark_Scaffold_721-abinit-gene-0.5, maker_Scaffold_426-snap-gene-0.77, maker_Scaffold_1309-snap-gene-0.38, genemark_Scaffold_1792-abinit-gene-0.9, genemark_Scaffold_221-abinit-gene-0.28, genemark_Scaffold_635-abinit-gene-0.25, genemark_Scaffold_791-abinit-gene-0.27, maker_Scaffold_511-augustus-gene-0.55, maker_Scaffold_432-augustus-gene-0.14, maker_Scaffold_81-snap-gene-0.142, genemark_Scaffold_1781-abinit-gene-0.3, genemark_Scaffold_89-abinit-gene-1.66, maker_Scaffold_214-snap-gene-0.317, genemark_Scaffold_243-abinit-gene-0.39, maker_Scaffold_992-snap-gene-0.178, maker_Scaffold_2195-augustus-gene-0.25, maker_Scaffold_3024-augustus-gene-0.11, maker_Scaffold_1686-snap-gene-0.38